Path2Models BMID000000141420: Reactions with no subsystem (part 8 of 10)
Organism: Pseudonocardia dioxanivorans (strain ATCC 55486 / DSM 44775 / JCM 13855 / CB1190)
1032 reactions and 1301 genes.

reaction | equation | compartment | EC | gene rule | PMID
MNXR23574_i | H(+) + 1,3,5-trimethoxybenzene + S-adenosyl-L-homocysteine ⇌ S-adenosyl-L-methionine + 3,5-dimethoxyphenol | intracellular | 2.1.1.- | MetaCyc_GHMF_851_MONOMER | -
MNXR23690_i | H(+) + menaquinone-7 + S-adenosyl-L-homocysteine ⇌ demethylmenaquinone-7 + S-adenosyl-L-methionine | intracellular | 2.1.1.163 | MetaCyc_GHMF_5625_MONOMER | -
MNXR23710_i | H(+) + S-adenosyl-L-homocysteine + menaquinol-6 ⇌ S-adenosyl-L-methionine + demethylmenaquinol-6 | intracellular | 2.1.1.163 | MetaCyc_GHMF_5625_MONOMER | -
MNXR710_i | H(+) + S-adenosyl-L-homocysteine + menaquinol-8 ⇌ S-adenosyl-L-methionine + 2-demethylmenaquinol-8 | intracellular | 2.1.1.163 | MetaCyc_GHMF_558_MONOMER or MetaCyc_GHMF_3734_MONOMER or MetaCyc_GHMF_5625_MONOMER | -
MNXR55224_i | H(+) + 1,4-dihydroxy-2-naphthoate + all-trans-Octaprenyl diphosphate ⇌ diphosphate(3-) + CO(2) + 2-demethylmenaquinol-8 | intracellular | 2.5.1.74 | MetaCyc_GHMF_5656_MONOMER | -
acetone:carbon-dioxide ligase (AMP-forming) | 3 H(+) + AMP + acetoacetate + 2 phosphate ⇌ CO(2) + 2 H2O + ATP + acetone | intracellular | 6.4.1.6 | MetaCyc_GHMF_5966_MONOMER | -
(R,R)-tartrate carboxy-lyase (D-glycerate-forming) | H(+) + L-tartrate ⇌ CO(2) + D-glycerate | intracellular | 4.1.1.73 | MetaCyc_GHMF_713_MONOMER | -
MNXR64061_i | H(+) + 2-carboxyl-cerotoyl-CoA ⇌ hexacosanoyl-CoA + CO(2) | intracellular | 6.4.1.3 | MetaCyc_GHMF_529_MONOMER or MetaCyc_GHMF_5311_MONOMER or MetaCyc_GHMF_5327_MONOMER | -
MNXR61462_i | 2 H(+) + 2 ferrocytochrome b-561 + CO(2) ⇌ 2 ferricytochrome b-561 + H2O + carbon monoxide | intracellular | 1.2.2.4 | MetaCyc_GHMF_2686_MONOMER or MetaCyc_GHMF_2988_MONOMER or MetaCyc_GHMF_3792_MONOMER or MetaCyc_GHMF_5727_MONOMER | -
MNXR3068_i | D-threo-isocitrate(3-) + NAD(+) ⇌ NADH(2-) + CO(2) + 2-oxoglutarate | intracellular | 1.1.1.286, 1.1.1.41 | MetaCyc_GHMF_5362_MONOMER | -
MNXR62608_i | CO(2) + phosphoenolpyruvate + IDP ⇌ ITP(3-) + oxaloacetate | intracellular | 4.1.1.32 | MetaCyc_GHMF_6675_MONOMER | -
threo-3-hydroxy-L-aspartate ammonia-lyase | NH4(+) + oxaloacetate ⇌ (3S)-3-hydroxy-L-aspartate(1-) | intracellular | 4.3.1.16 | MetaCyc_GHMF_4083_MONOMER | -
MNXR20228_i | oxaloacetate + a [citrate-lyase] (acetyl form) ⇌ a [citrate-lyase] (citryl form) | intracellular | 4.1.3.34 | MetaCyc_GHMF_1067_MONOMER or MetaCyc_GHMF_2091_MONOMER or MetaCyc_GHMF_4208_MONOMER or MetaCyc_GHMF_5326_MONOMER | -
MNXR20229_i | citrate + a [citrate-lyase] (acetyl form) ⇌ a [citrate-lyase] (citryl form) + acetate | intracellular | 2.8.3.10 | - | -
O3-Acetyl-L-serine acetate-lyase (adding hydrogen sulfide) | 2 H(+) + acetate + L-selenocysteine zwitterion ⇌ H(+) + O-acetyl-L-serine zwitterion + hydrogen selenide | intracellular | 2.5.1.47 | MetaCyc_GHMF_959_MONOMER or MetaCyc_GHMF_1535_MONOMER or MetaCyc_GHMF_2907_MONOMER or MetaCyc_GHMF_3135_MONOMER or MetaCyc_GHMF_4079_MONOMER or MetaCyc_GHMF_4729_MONOMER | -
MNXR63992_i | 8 CoA + 8 CO(2) + octaketide ⇌ a polyketide synthase containing an [acp] domain + 8 malonyl-CoA | intracellular | 2.3.1.- | - | -
MNXR64076_i | a cis,cis-delta15,27-C46:2-[acp] + a malonyl-[acp] ⇌ a cis,cis-delta17,29-3-oxo-C48:2-[acp] + CO(2) + holo-[acyl-carrier protein] | intracellular | 2.3.1.179 | MetaCyc_GHMF_520_MONOMER | -
MNXR64048_i | a cis,cis-delta5,23-C42:2-[acp] + a malonyl-[acp] ⇌ a cis,cis-delta7,25-3-oxo-C44:2-[acp] + CO(2) + holo-[acyl-carrier protein] | intracellular | 2.3.1.179 | MetaCyc_GHMF_520_MONOMER | -
MNXR64088_i | a cis,cis-delta5,17-C36:2-[acp] + a malonyl-[acp] ⇌ a cis,cis-delta7,19-3-oxo-C38:2-[acp] + CO(2) + holo-[acyl-carrier protein] | intracellular | 2.3.1.179 | MetaCyc_GHMF_520_MONOMER | -
MNXR64071_i | a malonyl-[acp] + a cis,cis-delta19-37-C56:2-[acp] ⇌ a cis,cis-delta21,39-3-oxo-C58:2-[acp] + CO(2) + holo-[acyl-carrier protein] | intracellular | 2.3.1.179 | MetaCyc_GHMF_520_MONOMER | -
MNXR64082_i | a cis,cis-delta11,29-3-oxo-C48:2-[acp] + CO(2) + holo-[acyl-carrier protein] ⇌ a cis,cis-delta9,27-C46:2-[acp] + a malonyl-[acp] | intracellular | 2.3.1.179 | MetaCyc_GHMF_520_MONOMER | -
MNXR64069_i | a cis,cis-delta7,25-C44:2-[acp] + a malonyl-[acp] ⇌ a cis,cis-delta9,27-3-oxo-C46:2-[acp] + CO(2) + holo-[acyl-carrier protein] | intracellular | 2.3.1.179 | MetaCyc_GHMF_520_MONOMER | -
MNXR64016_i | a cis,cis-delta13,31-C50:2-[acp] + a malonyl-[acp] ⇌ a cis,cis-delta15,33-3-oxo-C52:2-[acp] + CO(2) + holo-[acyl-carrier protein] | intracellular | 2.3.1.179 | MetaCyc_GHMF_520_MONOMER | -
MNXR64070_i | a cis,cis-delta11,23-3-oxo-C42:2-[acp] + CO(2) + holo-[acyl-carrier protein] ⇌ a cis,cis-delta9,21-C40:2-[acp] + a malonyl-[acp] | intracellular | 2.3.1.179 | MetaCyc_GHMF_520_MONOMER | -
MNXR64081_i | a cis,cis-delta3,21-C40:2-[acp] + a malonyl-[acp] ⇌ a cis,cis-delta5,23-3-oxo-C42:2-[acp] + CO(2) + holo-[acyl-carrier protein] | intracellular | 2.3.1.179 | MetaCyc_GHMF_520_MONOMER | -
MNXR64090_i | a cis,cis-delta15,33-C52:2-[acp] + a malonyl-[acp] ⇌ a cis,cis-delta17,35-3-oxo-C54:2-[acp] + CO(2) + holo-[acyl-carrier protein] | intracellular | 2.3.1.179 | MetaCyc_GHMF_520_MONOMER | -
MNXR62757_i | holo-[acyl-carrier protein] + a [glycine-cleavage complex H protein] N6-octanoyl-L-lysine ⇌ an octanoyl-[acp] + glycine cleavage system lipoyl carrier | intracellular | 2.3.1.181 | MetaCyc_GHMF_4611_MONOMER | -
MNXR64030_i | a cis,cis-delta3,15-C34:2-[acp] + a malonyl-[acp] ⇌ a cis,cis-delta5,17-3-oxo-C36:2-[acp] + CO(2) + holo-[acyl-carrier protein] | intracellular | 2.3.1.179 | MetaCyc_GHMF_520_MONOMER | -
MNXR64046_i | a cis,cis-delta11,23-C42:2-[acp] + a malonyl-[acp] ⇌ a cis,cis-delta13,25-3-oxo-C44:2-[acp] + CO(2) + holo-[acyl-carrier protein] | intracellular | 2.3.1.179 | MetaCyc_GHMF_520_MONOMER | -
MNXR64060_i | a cis,cis-delta13,25-C44:2-[acp] + a malonyl-[acp] ⇌ a cis,cis-delta15,27-3-oxo-C46:2-[acp] + CO(2) + holo-[acyl-carrier protein] | intracellular | 2.3.1.179 | MetaCyc_GHMF_520_MONOMER | -
MNXR64087_i | a cis,cis-delta17,29-C48:2-[acp] + a malonyl-[acp] ⇌ a cis,cis-delta19,31-3-oxo-C50:2-[acp] + CO(2) + holo-[acyl-carrier protein] | intracellular | 2.3.1.179 | MetaCyc_GHMF_520_MONOMER | -
MNXR64055_i | a cis,cis-delta17,35-C54:2-[acp] + a malonyl-[acp] ⇌ a cis,cis-delta19,37-3-oxo-C56:2-[acp] + CO(2) + holo-[acyl-carrier protein] | intracellular | 2.3.1.179 | MetaCyc_GHMF_520_MONOMER | -
MNXR64023_i | a cis,cis-delta7,19-C38:2-[acp] + a malonyl-[acp] ⇌ a cis,cis-delta9,21-3-oxo-C40:2-[acp] + CO(2) + holo-[acyl-carrier protein] | intracellular | 2.3.1.179 | MetaCyc_GHMF_520_MONOMER | -
MNXR36778_i | a 3-oxo-cis-vaccenoyl-[acp] + CO(2) + holo-[acyl-carrier protein] ⇌ a palmitoleoyl-[acp] + a malonyl-[acp] | intracellular | 2.3.1.179 | MetaCyc_GHMF_520_MONOMER | -
MNXR24112_i | H(+) + pyruvate + a [pyruvate dehydrogenase E2 protein] N6-lipoyl-L-lysine ⇌ CO(2) + a [pyruvate dehydrogenase E2 protein] N6-S-acetyldihydrolipoyl-L-lysine | intracellular | 1.2.4.1 | MetaCyc_GHMF_3508_MONOMER or MetaCyc_GHMF_6080_MONOMER or MetaCyc_GHMF_2108_MONOMER or MetaCyc_GHMF_2109_MONOMER or MetaCyc_GHMF_2175_MONOMER or MetaCyc_GHMF_3111_MONOMER or MetaCyc_GHMF_3112_MONOMER or MetaCyc_GHMF_3742_MONOMER or MetaCyc_GHMF_3743_MONOMER or MetaCyc_GHMF_3744_MONOMER or MetaCyc_GHMF_3745_MONOMER or MetaCyc_GHMF_3762_MONOMER or MetaCyc_GHMF_3763_MONOMER or MetaCyc_GHMF_3970_MONOMER or MetaCyc_GHMF_5020_MONOMER or MetaCyc_GHMF_5021_MONOMER or MetaCyc_GHMF_6665_MONOMER or MetaCyc_GHMF_6666_MONOMER | -
MNXR62612_i | Thiamine diphosphate + a [pyruvate dehydrogenase E2 protein] N6-S-acetyldihydrolipoyl-L-lysine ⇌ a [pyruvate dehydrogenase E2 protein] N6-lipoyl-L-lysine + 2-Hydroxyethyl-ThPP | intracellular | - | MetaCyc_GHMF_3508_MONOMER or MetaCyc_GHMF_6080_MONOMER or MetaCyc_GHMF_2108_MONOMER or MetaCyc_GHMF_2109_MONOMER or MetaCyc_GHMF_2175_MONOMER or MetaCyc_GHMF_3111_MONOMER or MetaCyc_GHMF_3112_MONOMER or MetaCyc_GHMF_3742_MONOMER or MetaCyc_GHMF_3743_MONOMER or MetaCyc_GHMF_3744_MONOMER or MetaCyc_GHMF_3745_MONOMER or MetaCyc_GHMF_3762_MONOMER or MetaCyc_GHMF_3763_MONOMER or MetaCyc_GHMF_3970_MONOMER or MetaCyc_GHMF_5020_MONOMER or MetaCyc_GHMF_5021_MONOMER or MetaCyc_GHMF_6665_MONOMER or MetaCyc_GHMF_6666_MONOMER | -
2-Acetolactate pyruvate-lyase (carboxylating) | pyruvate + 2-Hydroxyethyl-ThPP ⇌ H(+) + 2-acetyllactate + Thiamine diphosphate | intracellular | 2.2.1.6 | Psed_1449 or Psed_1820 or Psed_1821 or Psed_3157 or Psed_3705 or Psed_3925 | -
MNXR57101_i | H(+) + AMP + Thiamine diphosphate ⇌ ATP + thiamine(1+) | intracellular | 2.7.6.2 | - | -
MNXR5047_i | H2O + thiamine(1+) monophosphate(2-) ⇌ thiamine(1+) + phosphate | intracellular | 3.1.3.2 | MetaCyc_GHMF_743_MONOMER | -
MNXR5106_i | H2O + thiamine(1+) ⇌ H(+) + 4-amino-5-hydroxymethyl-2-methylpyrimidine + 5-(2-hydroxyethyl)-4-methylthiazole | intracellular | 3.5.99.2 | MetaCyc_GHMF_5530_MONOMER | -
4-amino-5-aminomethyl-2-methylpyrimidine aminohydrolase | H2O + 4-amino-5-aminomethyl-2-methylpyrimidine ⇌ NH4(+) + 4-amino-5-hydroxymethyl-2-methylpyrimidine | intracellular | 3.5.99.2 | MetaCyc_GHMF_5530_MONOMER | -
MNXR5580_i | NH4(+) + 2-oxobutanoate ⇌ L-homoserine zwitterion | intracellular | 4.4.1.1 | MetaCyc_GHMF_1868_MONOMER | -
MNXR37072_i | H2O + cystine zwitterion ⇌ NH4(+) + pyruvate + 3-disulfanyl-L-alanine zwitterion | intracellular | 4.4.1.- | MetaCyc_GHMF_1868_MONOMER | -
RXN-14033 | alpha-aminobutyric acid + H2O ⇌ 2-oxobutanoate + NH4(+) + 2 H(+) | intracellular | - | MetaCyc_GHMF_1868_MONOMER | -
D-alanine:oxygen oxidoreductase (deaminating) | NH4(+) + hydrogen peroxide + pyruvate ⇌ D-alanine zwitterion + H2O + dioxygen | intracellular | 1.4.3.19, 1.4.3.3 | MetaCyc_GHMF_5798_MONOMER | -
UDP-N-acetylmuramoyl-L-alanyl-D-glutamyl-6-carboxy-L-lysyl-D-alanyl-D-alanine carboxypeptidase | D-alanine zwitterion + UDP-N-acetylmuramoyl-L-alanyl-D-glutamyl-meso-2,6-diaminoheptanedioate-D-alanine(4-) ⇌ UDP-N-acetylmuramoyl-L-alanyl-D-glutamyl-6-carboxy-L-lysyl-D-alanyl-D-alanine + H2O | intracellular | 3.4.17.8 | MetaCyc_GHMF_6186_MONOMER | -
MNXR62269_i | UDP-N-acetylmuramoyl-L-alanyl-D-glutamyl-6-carboxy-L-lysyl-D-alanyl-D-alanine + trans,octacis-decaprenyl phosphate ⇌ N-acetylmuramoyl-pentapeptide-diphospho-decaprenol + UMP(2-) | intracellular | 2.7.8.- | MetaCyc_GHMF_2838_MONOMER | -
MNXR62270_i | H(+) + N-acetylglucosamine--N-acetylmuramyl-(pentapeptide) pyrophosphoryl-decaprenol + UDP ⇌ N-acetylmuramoyl-pentapeptide-diphospho-decaprenol + UDP-N-acetyl-alpha-D-glucosamine(2-) | intracellular | 2.4.1.227 | MetaCyc_GHMF_2841_MONOMER | -
UDP-N-acetyl-D-glucosamine:1D-myo-inositol 3-phosphate alpha-D-glycosyltransferase | H(+) + UDP + 1D-myo-inositol 2-acetamido-2-deoxy-alpha-D-glucopyranoside 3-phosphate(2-) ⇌ UDP-N-acetyl-alpha-D-glucosamine(2-) + 1D-myo-inositol 3-phosphate(2-) | intracellular | 2.4.1.250 | MetaCyc_GHMF_5699_MONOMER | -
MNXR62354_i | H(+) + N-acetylmuramoyl-L-alanyl-D-glutamyl-L-lysyl-D-alanine-diphosphoundecaprenyl-N-acetylglucosamine + UDP ⇌ N-acetylmuramoyl-L-alanyl-γ-D-glutamyl-L-lysyl- D-alanyl-diphosphoundecaprenol + UDP-N-acetyl-alpha-D-glucosamine(2-) | intracellular | 2.4.1.227 | - | -
MNXR37391_i | ditrans,octacis-undecaprenyl phosphate + UDP-N-acetylmuramoyl-L-alanyl-γ-D-glutamyl-L-lysyl-D-alanine ⇌ N-acetylmuramoyl-L-alanyl-γ-D-glutamyl-L-lysyl- D-alanyl-diphosphoundecaprenol + UMP(2-) | intracellular | 2.7.8.13 | MetaCyc_GHMF_2838_MONOMER | -
MNXR36198_i | UDP-N-acetylmuramoyl-L-alanyl-gamma-D-glutamyl-L-lysyl-D-alanyl-D-alanine(3-) + ditrans,octacis-undecaprenyl phosphate ⇌ undecaprenyldiphosphonato-N-acetylmuramoyl-L-alanyl-D-gamma-glutamyl-L-lysyl-D-alanyl-D-alanine + UMP(2-) | intracellular | 2.7.8.13 | MetaCyc_GHMF_2838_MONOMER | -
MNXR61617_i | UMP(2-) + α-D-galactosyl-diphosphoundecaprenol ⇌ ditrans,octacis-undecaprenyl phosphate + UDP-alpha-D-galactose | intracellular | 2.7.8.6 | MetaCyc_GHMF_1872_MONOMER or MetaCyc_GHMF_1907_MONOMER | -
MNXR35070_i | D-alanine zwitterion + UDP-N-acetylmuramoyl-L-alanyl-γ-D-glutamyl-L-lysyl-D-alanine ⇌ UDP-N-acetylmuramoyl-L-alanyl-gamma-D-glutamyl-L-lysyl-D-alanyl-D-alanine(3-) + H2O | intracellular | 3.4.17.14 | MetaCyc_GHMF_6186_MONOMER | -
MNXR26369_i | H(+) + UDP-N-acetylmuramoyl-L-alanyl-gamma-D-glutamyl-L-lysyl-D-alanyl-D-alanine(3-) + ADP + phosphate ⇌ ATP + D-alanyl-D-alanine + UDP-N-acetylmuramoyl-L-alanyl-D-gamma-glutamyl-L-lysine(3-) | intracellular | 6.3.2.10 | MetaCyc_GHMF_2837_MONOMER | -
MNXR62278_i | H(+) + a peptidoglycan with D,D cross-link (S. aureus) + 4 D-alanine zwitterion + Undecaprenyl diphosphate ⇌ 2 a peptidoglycan dimer (S. aureus) + 3 H2O | intracellular | 3.4.16.4 | MetaCyc_GHMF_6186_MONOMER or MetaCyc_GHMF_5350_MONOMER | -
MNXR62347_i | H(+) + a peptidoglycan dimer (S. aureus) + Undecaprenyl diphosphate ⇌ 2 undecaprenyldiphospho-N-acetyl-(N-acetylglucosaminyl)muramoyl-L-alanyl-D-isoglutaminyl-(glycyl)5-L-lysyl-D-alanyl-D-alanine | intracellular | 2.4.1.129 | MetaCyc_GHMF_118_MONOMER or MetaCyc_GHMF_2474_MONOMER or MetaCyc_GHMF_3672_MONOMER or MetaCyc_GHMF_6547_MONOMER or MetaCyc_GHMF_6717_MONOMER | -
MNXR19851_i | D-alanine zwitterion + a N-acetylglucosamine--N-acetylmuramyl-(tetrapeptide) pyrophosphoryl-undecaprenol ⇌ a lipid II + H2O | intracellular | 3.4.16.4 | MetaCyc_GHMF_6186_MONOMER or MetaCyc_GHMF_5350_MONOMER | -
MNXR62358_i | H(+) + a peptidoglycan with D,D cross-link (E. faecium) + 4 D-alanine zwitterion + Undecaprenyl diphosphate ⇌ 2 a peptidoglycan dimer (E. faeciums) + 3 H2O | intracellular | 3.4.16.4 | MetaCyc_GHMF_6186_MONOMER or MetaCyc_GHMF_5350_MONOMER | -
MNXR62357_i | H(+) + a peptidoglycan dimer (E. faeciums) + Undecaprenyl diphosphate ⇌ 2 N-acetylmuramoyl-L-alanyl-D-isoglutaminyl-N-(β-D-asparaginyl)-L-lysyl-D-alanyl-D-alanine-diphosphoundecaprenyl-N-acetylglucosamine | intracellular | 2.4.1.129 | MetaCyc_GHMF_118_MONOMER or MetaCyc_GHMF_2474_MONOMER or MetaCyc_GHMF_3672_MONOMER or MetaCyc_GHMF_6547_MONOMER or MetaCyc_GHMF_6717_MONOMER | -
MNXR62348_i | a peptidoglycan dimer (meso-diaminopimelate containing) + 2 H2O ⇌ a peptidoglycan with D,D cross-links (meso-diaminopimelate containing) + 2 D-alanine zwitterion + Undecaprenyl diphosphate | intracellular | 3.4.16.4 | MetaCyc_GHMF_6186_MONOMER or MetaCyc_GHMF_5350_MONOMER | -
MNXR21182_i | 4 H2O + 2 a peptidoglycan dimer (mycobacteria) ⇌ H(+) + a peptidoglycan with D,D cross-links (mycobacteria) + 4 D-alanine zwitterion + ω, mono-trans,octa-cis-decaprenyl diphosphate | intracellular | - | MetaCyc_GHMF_6547_MONOMER | -
MNXR21372_i | H(+) + ω, mono-trans,octa-cis-decaprenyl diphosphate + a peptidoglycan dimer (mycobacteria) ⇌ 2 N-acetylglucosamine--N-acetylmuramyl-(pentapeptide) pyrophosphoryl-decaprenol | intracellular | 2.4.1.- | MetaCyc_GHMF_6547_MONOMER | -
MNXR21181_i | 4 H2O + 2 a peptidoglycan dimer (mycobacteria) ⇌ H(+) + a peptidoglycan with L,D cross-links (mycobacteria) + 4 D-alanine zwitterion + ω, mono-trans,octa-cis-decaprenyl diphosphate | intracellular | - | MetaCyc_GHMF_5928_MONOMER | -
MNXR62356_i | H(+) + a peptidoglycan tetramer with L,D cross-links (L-lys-D-Asn-L-Lys) + 4 D-alanine zwitterion + Undecaprenyl diphosphate ⇌ 2 a peptidoglycan dimer (tetrapeptide) + 3 H2O | intracellular | 3.4.16.- | - | -
MNXR62355_i | H(+) + a peptidoglycan dimer (tetrapeptide) + Undecaprenyl diphosphate ⇌ 2 N-acetylmuramoyl-L-alanyl-D-isoglutaminyl-N-(β-D-asparaginyl)-L-lysyl-D-alanine-diphosphoundecaprenyl-N-acetylglucosamine | intracellular | 2.4.1.129 | MetaCyc_GHMF_118_MONOMER or MetaCyc_GHMF_2474_MONOMER or MetaCyc_GHMF_3672_MONOMER or MetaCyc_GHMF_6547_MONOMER or MetaCyc_GHMF_6717_MONOMER | -
MNXR21402_i | N-acetylmuramoyl-L-alanyl-D-isoglutaminyl-N-(β-D-asparatyl)-L-lysyl-D-alanine-diphosphoundecaprenyl-N-acetylglucosamine + NH4(+) ⇌ N-acetylmuramoyl-L-alanyl-D-isoglutaminyl-N-(β-D-asparaginyl)-L-lysyl-D-alanine-diphosphoundecaprenyl-N-acetylglucosamine + H2O | intracellular | - | - | -
MNXR61525_i | undecaprenyldiphosphonato-N-acetyl-(N-acetylglucosaminyl)muramoyl-L-alanyl-gamma-D-glutamyl-L-lysyl-D-alanyl-D-alanine + peptidoglycan ⇌ peptidoglycan + Undecaprenyl diphosphate | intracellular | 2.4.1.129 | MetaCyc_GHMF_118_MONOMER or MetaCyc_GHMF_2474_MONOMER or MetaCyc_GHMF_3672_MONOMER or MetaCyc_GHMF_6547_MONOMER or MetaCyc_GHMF_6717_MONOMER | -
MNXR61806_i | H2O + peptidoglycan ⇌ N-acetylmuramate + a peptide | intracellular | 3.4.24.32, 3.5.1.28 | MetaCyc_GHMF_6655_MONOMER | -
MNXR61856_i | 2 H(+) + an N-acylated amino acid + a peptide ⇌ an N-acylated peptide + H2O | intracellular | 3.4.19.1 | MetaCyc_GHMF_1929_MONOMER or MetaCyc_GHMF_380_MONOMER | -
MNXR61742_i | protein polypeptide chain ⇌ a peptide | intracellular | 3.4.11.15, 3.4.11.20, 3.4.11.21, 3.4.11.3, 3.4.11.6, 3.4.18.1, 3.4.21.-, 3.4.21.1, 3.4.21.10, 3.4.21.100, 3.4.21.102, 3.4.21.103, 3.4.21.106, 3.4.21.107, 3.4.21.108, 3.4.21.109, 3.4.21.112, 3.4.21.117, 3.4.21.118, 3.4.21.12, 3.4.21.19, 3.4.21.2, 3.4.21.20, 3.4.21.25, 3.4.21.26, 3.4.21.3, 3.4.21.34, 3.4.21.35, 3.4.21.36, 3.4.21.37, 3.4.21.39, 3.4.21.4, 3.4.21.48, 3.4.21.49, 3.4.21.50, 3.4.21.53, 3.4.21.57, 3.4.21.59, 3.4.21.61, 3.4.21.62, 3.4.21.63, 3.4.21.64, 3.4.21.65, 3.4.21.66, 3.4.21.67, 3.4.21.70, 3.4.21.71, 3.4.21.76, 3.4.21.78, 3.4.21.79, 3.4.21.80, 3.4.21.81, 3.4.21.82, 3.4.21.90, 3.4.21.91, 3.4.21.92, 3.4.21.93, 3.4.21.94, 3.4.21.96, 3.4.21.97, 3.4.21.99, 3.4.22.1, 3.4.22.10, 3.4.22.15, 3.4.22.16, 3.4.22.2, 3.4.22.25, 3.4.22.27, 3.4.22.3, 3.4.22.30, 3.4.22.31, 3.4.22.32, 3.4.22.33, 3.4.22.34, 3.4.22.35, 3.4.22.37, 3.4.22.38, 3.4.22.39, 3.4.22.41, 3.4.22.42, 3.4.22.43, 3.4.22.44, 3.4.22.46, 3.4.22.47, 3.4.22.48, 3.4.22.50, 3.4.22.51, 3.4.22.52, 3.4.22.6, 3.4.22.67, 3.4.22.7, 3.4.22.8, 3.4.23.1, 3.4.23.12, 3.4.23.16, 3.4.23.18, 3.4.23.19, 3.4.23.2, 3.4.23.20, 3.4.23.21, 3.4.23.22, 3.4.23.23, 3.4.23.24, 3.4.23.25, 3.4.23.26, 3.4.23.28, 3.4.23.29, 3.4.23.3, 3.4.23.30, 3.4.23.31, 3.4.23.32, 3.4.23.34, 3.4.23.40, 3.4.23.41, 3.4.23.42, 3.4.23.44, 3.4.23.47, 3.4.23.49, 3.4.23.5, 3.4.24.1, 3.4.24.11, 3.4.24.12, 3.4.24.15, 3.4.24.17, 3.4.24.18, 3.4.24.20, 3.4.24.21, 3.4.24.22, 3.4.24.23, 3.4.24.24, 3.4.24.25, 3.4.24.26, 3.4.24.27, 3.4.24.28, 3.4.24.29, 3.4.24.30, 3.4.24.31, 3.4.24.33, 3.4.24.34, 3.4.24.35, 3.4.24.36, 3.4.24.37, 3.4.24.38, 3.4.24.39, 3.4.24.40, 3.4.24.41, 3.4.24.42, 3.4.24.43, 3.4.24.44, 3.4.24.45, 3.4.24.46, 3.4.24.47, 3.4.24.48, 3.4.24.49, 3.4.24.50, 3.4.24.51, 3.4.24.52, 3.4.24.53, 3.4.24.54, 3.4.24.6, 3.4.24.60, 3.4.24.61, 3.4.24.62, 3.4.24.63, 3.4.24.65, 3.4.24.66, 3.4.24.67, 3.4.24.69, 3.4.24.72, 3.4.24.73, 3.4.24.74, 3.4.24.78, 3.4.24.81, 3.4.24.83, 3.4.24.85, 3.4.25.1, 5.3.4.1 | MetaCyc_GHMF_3339_MONOMER or MetaCyc_GHMF_3340_MONOMER or MetaCyc_GHMF_2144_MONOMER or MetaCyc_GHMF_233_MONOMER or MetaCyc_GHMF_5600_MONOMER or MetaCyc_GHMF_1670_MONOMER or MetaCyc_GHMF_1993_MONOMER or MetaCyc_GHMF_1994_MONOMER or MetaCyc_GHMF_610_MONOMER or MetaCyc_GHMF_4842_MONOMER | -
MNXR61958_i | 5-L-glutamyl amino acid + a peptide ⇌ a (5-L-glutamyl)-L-peptide + an L-amino acid | intracellular | 2.3.2.2 | MetaCyc_GHMF_1365_MONOMER | -
MNXR61750_i | dipeptide ⇌ 2 an L-amino acid | intracellular | 3.4.13.19 | MetaCyc_GHMF_2577_MONOMER | -
L-Ornithine:2-oxo-acid aminotransferase | L-ornithinium(1+) + a 2-oxocarboxylate ⇌ L-glutamic 5-semialdehyde zwitterion + an L-amino acid | intracellular | 2.6.1.13 | MetaCyc_GHMF_3583_MONOMER | -
MNXR36923_i | L-histidine zwitterion + an L-amino acid ⇌ a dipetide with histidine at the C terminal position + H2O | intracellular | 3.4.13.20 | MetaCyc_GHMF_867_MONOMER or MetaCyc_GHMF_4294_MONOMER | -
MNXR61739_i | H2O + a peptide ⇌ an L-amino acid + a peptide | intracellular | 3.4.11.1, 3.4.11.14, 3.4.11.16, 3.4.11.9, 3.4.16.5, 3.4.17.1, 3.4.17.18, 3.4.17.19 | MetaCyc_GHMF_4606_MONOMER | -
MNXR61756_i | H2O + oligopeptide ⇌ a peptide + dipeptide | intracellular | 3.4.14.2, 3.4.14.4, 3.4.15.1, 3.4.15.4, 3.4.15.5 | MetaCyc_GHMF_235_MONOMER | -
MNXR49443_i | dipeptide ⇌ a small peptide | intracellular | - | MetaCyc_GHMF_109_MONOMER | -
MNXR61752_i | dipeptide ⇌ a peptide | intracellular | 3.4.14.1 | MetaCyc_GHMF_109_MONOMER | -
MNXR61744_i | H2O + a protein with N-terminal methionine ⇌ L-methionine zwitterion + a peptide | intracellular | 3.4.11.18 | MetaCyc_GHMF_2387_MONOMER or MetaCyc_GHMF_4748_MONOMER or MetaCyc_GHMF_5457_MONOMER | -
MNXR63596_i | thioredoxin + a protein-L-methionine-(S)-S-oxide ⇌ thioredoxin disulfide + H2O + L-methionine zwitterion | intracellular | 1.8.4.11 | MetaCyc_GHMF_5046_MONOMER or MetaCyc_GHMF_6376_MONOMER | -
MNXR61474_i | thioredoxin + a protein-L-methionine-(R)-S-oxide ⇌ thioredoxin disulfide + H2O + L-methionine zwitterion | intracellular | 1.8.4.12 | MetaCyc_GHMF_2934_MONOMER | -
2'-Deoxyribonucleoside diphosphate:oxidized-thioredoxin 2'-oxidoreductase | thioredoxin + ribonucleoside diphosphate ⇌ thioredoxin disulfide + H2O + 2'-deoxyribonucleoside diphosphate | intracellular | 1.17.4.1 | MetaCyc_GHMF_5502_MONOMER or MetaCyc_GHMF_2159_MONOMER | -
MNXR64198_i | thioredoxin ⇌ thioredoxin disulfide + 2 e(-) | intracellular | - | - | -
MNXR61809_i | H2O + a O-sialoglycoprotein ⇌ a peptide | intracellular | 3.4.24.57 | MetaCyc_GHMF_5413_MONOMER | -
MNXR61807_i | H2O + protein polypeptide chain ⇌ a peptide | intracellular | 3.4.24.-, 3.4.24.55, 3.4.24.76, 3.4.24.77 | MetaCyc_GHMF_5600_MONOMER | -
MNXR61783_i | oligopeptide ⇌ a peptide | intracellular | 3.4.21.83, 3.4.24.16, 3.4.24.70 | MetaCyc_GHMF_5600_MONOMER | -
MNXR61786_i | H2O + a peptide with a leader sequence ⇌ a leader sequence + a peptide | intracellular | 3.4.21.89 | MetaCyc_GHMF_4781_MONOMER | -
MNXR61811_i | a mitochondrial preprotein including a mitochondrial targeting sequence ⇌ a processed mitochondrial protein + a peptide | intracellular | 3.4.24.64 | MetaCyc_GHMF_4705_MONOMER | -
MNXR63920_i | H(+) + a peptidoglycan dimer (meso-diaminopimelate containing) + Undecaprenyl diphosphate ⇌ 2 N-acetylmuramoyl-L-alanyl-D-glutamyl-meso-2,6-diaminopimelyl-D-alanyl-D-alanine-diphosphoundecaprenyl-N-acetylglucosamine | intracellular | 2.4.1.129 | MetaCyc_GHMF_118_MONOMER or MetaCyc_GHMF_2474_MONOMER or MetaCyc_GHMF_3672_MONOMER or MetaCyc_GHMF_6547_MONOMER or MetaCyc_GHMF_6717_MONOMER | -
methane,NADPH:oxygen oxidoreductase (hydroxylating) | H(+) + dioxygen + NADPH + methane ⇌ methanol + H2O + NADP(+) | intracellular | 1.14.13.25, 1.14.18.3 | MetaCyc_GHMF_6969_MONOMER or MetaCyc_GHMF_649_MONOMER or MetaCyc_GHMF_832_MONOMER or MetaCyc_GHMF_835_MONOMER or MetaCyc_GHMF_1181_MONOMER or MetaCyc_GHMF_1460_MONOMER or MetaCyc_GHMF_1463_MONOMER or MetaCyc_GHMF_6111_MONOMER or MetaCyc_GHMF_647_MONOMER | -
methanol:hydrogen-peroxide oxidoreductase | 2 H2O + formaldehyde ⇌ methanol + hydrogen peroxide | intracellular | 1.11.1.21, 1.11.1.6, 1.11.1.7 | Psed_4106 or Psed_2714 or Psed_5515 | -
MNXR24752_i | H(+) + methanol + salicylate ⇌ methyl salicylate + H2O | intracellular | 3.1.1.1 | MetaCyc_GHMF_3133_MONOMER or MetaCyc_GHMF_3256_MONOMER or MetaCyc_GHMF_5908_MONOMER or MetaCyc_GHMF_5976_MONOMER | -
MNXR62209_i | H2O + methyl (-)-jasmonate ⇌ H(+) + methanol + jasmonate | intracellular | 3.1.1.1 | MetaCyc_GHMF_3133_MONOMER or MetaCyc_GHMF_3256_MONOMER or MetaCyc_GHMF_5908_MONOMER or MetaCyc_GHMF_5976_MONOMER | -
MNXR21002_i | H(+) + methanol + indole-3-acetate ⇌ methyl indole-3-acetate + H2O | intracellular | 3.1.1.1 | MetaCyc_GHMF_3133_MONOMER or MetaCyc_GHMF_3256_MONOMER or MetaCyc_GHMF_5908_MONOMER or MetaCyc_GHMF_5976_MONOMER | -
reduced-riboflavin:NADP+ oxidoreductase | 2 H(+) + riboflavin + NADPH ⇌ H(+) + reduced riboflavin + NADP(+) | intracellular | 1.5.1.30, 1.5.1.41 | MetaCyc_GHMF_3011_MONOMER or MetaCyc_GHMF_5893_MONOMER | -
MNXR3146_i | H(+) + (S)-2-hydroxy-2-ethyl-3-oxobutanoate + NADPH ⇌ (2R,3R)-2,3-dihydroxy-3-methylpentanoate + NADP(+) | intracellular | 1.1.1.86 | MetaCyc_GHMF_1848_MONOMER | -
RXN-14050 | 1-pyrroline-3-hydroxy-5-carboxylate + NADP(+) + 2 H2O ⇌ NADPH + H(+) + 4-hydroxy-L-glutamate: C5H8NO5 | intracellular | - | MetaCyc_GHMF_5217_MONOMER | -
RXN-14023 | glycolaldehyde + H(+) + NADPH ⇌ ethylene glycol + NADP(+) | intracellular | - | MetaCyc_GHMF_6972_MONOMER or MetaCyc_GHMF_1409_MONOMER or MetaCyc_GHMF_1735_MONOMER or MetaCyc_GHMF_1927_MONOMER or MetaCyc_GHMF_2196_MONOMER or MetaCyc_GHMF_2545_MONOMER | -
MNXR62516_i | H(+) + H(+) + apo-4'-lycopenoate + NADPH ⇌ apo-4'-lycopenal + H2O + NADP(+) | intracellular | 1.2.1.- | MetaCyc_GHMF_6972_MONOMER or MetaCyc_GHMF_1409_MONOMER or MetaCyc_GHMF_1735_MONOMER or MetaCyc_GHMF_1927_MONOMER or MetaCyc_GHMF_2196_MONOMER or MetaCyc_GHMF_2545_MONOMER | -
L-serine:NADP+ 3-oxidoreductase | 2 H(+) + L-3-oxoalaninate + NADPH ⇌ NADP(+) + L-serine | intracellular | 1.1.1.276 | MetaCyc_GHMF_617_MONOMER | -
MNXR24265_i | 3 H(+) + methyl-1,4-benzoquinone + NADPH ⇌ methyl-1,4-benzoquinol + NADP(+) | intracellular | 1.6.5.- | MetaCyc_GHMF_6921_MONOMER or MetaCyc_GHMF_5613_MONOMER or MetaCyc_GHMF_5621_MONOMER or MetaCyc_GHMF_5623_MONOMER | -
tetrachlorophenol,NADPH:oxygen oxidoreductase (hydroxylating) | H2O + NADP(+) + Tetrachlorohydroquinone ⇌ H(+) + 2,3,5,6-tetrachlorophenol + dioxygen + NADPH | intracellular | 1.14.13.50 | MetaCyc_GHMF_70_MONOMER or MetaCyc_GHMF_259_MONOMER or MetaCyc_GHMF_283_MONOMER or MetaCyc_GHMF_635_MONOMER or MetaCyc_GHMF_2772_MONOMER or MetaCyc_GHMF_4478_MONOMER or MetaCyc_GHMF_6682_MONOMER | -
superoxide:superoxide oxidoreductase | 2 H(+) + 2 superoxide ⇌ hydrogen peroxide + dioxygen | intracellular | 1.15.1.1 | MetaCyc_GHMF_5723_MONOMER or MetaCyc_GHMF_5194_MONOMER | -
MNXR26467_i | H(+) + urate + H2O + dioxygen ⇌ 5-hydroxyisouric acid + hydrogen peroxide | intracellular | 1.7.3.3 | MetaCyc_GHMF_1792_MONOMER | -
nitric oxide, NADPH2:oxygen oxidoreductase | H(+) + 2 nitrate + NADP(+) ⇌ 2 nitric oxide + 2 dioxygen + NADPH | intracellular | 1.14.12.17 | MetaCyc_GHMF_2739_MONOMER or MetaCyc_GHMF_4366_MONOMER or MetaCyc_GHMF_5638_MONOMER or MetaCyc_GHMF_6606_MONOMER | -
MNXR37809_i | 2 H(+) + dioxygen + L-tryptophan zwitterion ⇌ N-formylkynurenine | intracellular | 1.13.11.11, 1.13.11.52 | MetaCyc_GHMF_5128_MONOMER | -
RCH2NH2:oxygen oxidoreductase(deaminating)(flavin-containing) | H2O + dioxygen + an alkylamine ⇌ H(+) + NH4(+) + hydrogen peroxide + aldehyde | intracellular | 1.4.3.10, 1.4.3.12, 1.4.3.21, 1.4.3.22, 1.4.3.4, 1.4.3.5, 1.4.3.8 | MetaCyc_GHMF_3378_MONOMER or MetaCyc_GHMF_4741_MONOMER or MetaCyc_GHMF_5070_MONOMER | -
MNXR37222_i | 4 H(+) + H2O + 4 porphobilinogen(1-) ⇌ 4 H(+) + 4 NH4(+) + hydroxymethylbilane | intracellular | 2.5.1.61 | MetaCyc_GHMF_5672_MONOMER | -
MNXR32575_i | H2O + uroporphyrinogen III(8-) ⇌ hydroxymethylbilane | intracellular | 4.2.1.75 | MetaCyc_GHMF_1113_MONOMER | -
MNXR21404_i | H(+) + N-acetylmuramoyl-L-alanyl-D-glutamyl-L-lysyl-D-alanine-diphosphoundecaprenyl-N-acetylglucosamine + NH4(+) ⇌ H(+) + N-acetylmuramoyl-L-alanyl-D-isoglutaminyl-L-lysyl-D-alanyl-diphosphoundecaprenyl-N-acetylglucosamine + H2O | intracellular | - | - | -
MNXR21403_i | H(+) + N-acetylmuramoyl-L-alanyl-D-isoglutaminyl-N-(β-D-asparatyl)-L-lysyl-D-alanine-diphosphoundecaprenyl-N-acetylglucosamine + ADP + phosphate ⇌ N-acetylmuramoyl-L-alanyl-D-isoglutaminyl-L-lysyl-D-alanyl-diphosphoundecaprenyl-N-acetylglucosamine + ATP + D-aspartate(1-) | intracellular | 6.3.1.12 | - | -
S-Adenosyl-L-homocysteine aminohydrolase | H(+) + S-adenosyl-L-homocysteine + H2O ⇌ NH4(+) + S-inosyl-L-homocysteine zwitterion | intracellular | 3.5.4.28 | MetaCyc_GHMF_1787_MONOMER or MetaCyc_GHMF_6584_MONOMER or MetaCyc_GHMF_6700_MONOMER | -
MNXR18770_i | H(+) + NADPH + 4-(3'-acetyl-5'-hydroxy-4'-oxo-1',4'-dihydronapthalen-2'-yl)-3-oxobutanoate ⇌ NADP(+) + (S)-4-(3'-acetyl-5'-hydroxy-4'-oxo-1',4'-dihydronapthalen-2'-yl)-3-hydroxybutanoate | intracellular | 1.1.1.- | - | -
MNXR61613_i | pyruvate + 3'-phospho-L-histidine ⇌ a [protein]-L-histidine + phosphoenolpyruvate | intracellular | 2.7.3.9 | MetaCyc_GHMF_3010_MONOMER | -
MNXR19579_i | H(+) + a protein N-phospho-L-histidine + ADP ⇌ ATP + a [protein]-L-histidine | intracellular | 2.7.13.3 | MetaCyc_GHMF_323_MONOMER or MetaCyc_GHMF_445_MONOMER or MetaCyc_GHMF_766_MONOMER or MetaCyc_GHMF_805_MONOMER or MetaCyc_GHMF_1016_MONOMER or MetaCyc_GHMF_1566_MONOMER or MetaCyc_GHMF_1891_MONOMER or MetaCyc_GHMF_1896_MONOMER or MetaCyc_GHMF_2857_MONOMER or MetaCyc_GHMF_2894_MONOMER or MetaCyc_GHMF_2925_MONOMER or MetaCyc_GHMF_3045_MONOMER or MetaCyc_GHMF_3180_MONOMER or MetaCyc_GHMF_3216_MONOMER or MetaCyc_GHMF_3998_MONOMER or MetaCyc_GHMF_4058_MONOMER or MetaCyc_GHMF_4506_MONOMER or MetaCyc_GHMF_4579_MONOMER or MetaCyc_GHMF_4659_MONOMER or MetaCyc_GHMF_4869_MONOMER or MetaCyc_GHMF_4876_MONOMER or MetaCyc_GHMF_5076_MONOMER or MetaCyc_GHMF_5192_MONOMER or MetaCyc_GHMF_5233_MONOMER or MetaCyc_GHMF_5291_MONOMER or MetaCyc_GHMF_5443_MONOMER or MetaCyc_GHMF_5504_MONOMER or MetaCyc_GHMF_5693_MONOMER or MetaCyc_GHMF_5720_MONOMER or MetaCyc_GHMF_5743_MONOMER or MetaCyc_GHMF_5759_MONOMER or MetaCyc_GHMF_5778_MONOMER or MetaCyc_GHMF_5999_MONOMER or MetaCyc_GHMF_6074_MONOMER or MetaCyc_GHMF_6282_MONOMER or MetaCyc_GHMF_6383_MONOMER or MetaCyc_GHMF_6404_MONOMER or MetaCyc_GHMF_6466_MONOMER or MetaCyc_GHMF_6623_MONOMER or MetaCyc_GHMF_6694_MONOMER | -
Phosphoenolpyruvate:glycerone phosphotransferase | pyruvate + glycerone phosphate ⇌ glycerone + phosphoenolpyruvate | intracellular | 2.7.1.121 | MetaCyc_GHMF_3009_MONOMER | -
3-mercaptopyruvate:cyanide sulfurtransferase | H(+) + pyruvate + isothiocyanic acid ⇌ H(+) + 3-mercaptopyruvate + hydrogen cyanide | intracellular | 2.8.1.2 | MetaCyc_GHMF_4948_MONOMER | -
MNXR61446_i | 2 H(+) + 2 a reduced cytochrome c-553 + pyruvate ⇌ 2 an oxidized cytochrome c-553 + (R)-lactate | intracellular | 1.1.2.5 | MetaCyc_GHMF_6961_MONOMER | -
MNXR49244_i | pyruvate + an electron-transfer-related quinol ⇌ an electron-transfer-related quinone + (R)-lactate | intracellular | 1.1.5.- | MetaCyc_GHMF_6961_MONOMER | -
MNXR49865_i | glycerone phosphate + an electron-transfer-related quinol ⇌ an electron-transfer-related quinone + sn-glycerol 3-phosphate(2-) | intracellular | 1.1.5.3 | MetaCyc_GHMF_1867_MONOMER or MetaCyc_GHMF_4596_MONOMER or MetaCyc_GHMF_5126_MONOMER | -